Starch and sucrose metabolism in Homo sapiens
Subsystem of Block_7_Print_Model (tkn-tub/bioelectrodynamics), a genome-scale metabolic model of Homo sapiens. It holds 10 reactions and 12 genes.
The model file names no subsystems; reactions are grouped by the subsystem or pathway that their identifiers have in BiGG, VMH, KEGG or MetaCyc, so a group may be only a fragment of its pathway.

1. Alpha-Glucosidase (MALT), EC 3.2.1.20
   H2O + Maltose => 2 D-Glucose  (cytoplasm)
   Genes: MGAM or GAA or GANC

2. Maltodextrin Glucosidase (Maltotriose), Lysosomal (MLTG1ly), EC 3.2.1.20
   H2O + Maltotriose => D-Glucose + Maltose  (lysosome)
   Genes: GAA

3. Alpha-Glucosidase, Lysosomal (MALTly), EC 3.2.1.20
   H2O + Maltose => 2 D-Glucose  (lysosome)
   Genes: GAA

4. Alpha-Amylase (RE0915C), EC 3.2.1.1
   H2O + Maltotetraose => D-Fructose + Maltotriose  (cytoplasm)

5. Glycogenin Self-Glucosylation (GGNG)
   Tyr-194 Of Apo-Glycogenin Protein (Primer For Glycogen Synthesis) + 8 Uridine-5'-Diphosphate-Glucose => Primed Glycogenin (Glycogenin-8[1,4-Glc]) + 8 H+ + 8 Uridine Diphosphate  (cytoplasm)
   Genes: (GYG2 and GYS2) or (GYS2 and GYG1) or (GYS1 and GYG1) or (GYG2 and GYS1)

6. Glycogen Synthase (Ggn -> Glygn1) (GLGNS1), EC 2.4.1.11
   Primed Glycogenin (Glycogenin-8[1,4-Glc]) + 3 Uridine-5'-Diphosphate-Glucose => Glycogen, Structure 1 (Glycogenin-11[1,4-Glc]) + 3 H+ + 3 Uridine Diphosphate  (cytoplasm)
   Genes: (GYG2 and GYS1) or (GYS2 and GYG1) or (GYS1 and GYG1) or (GYG2 and GYS2)

7. 1, 4-Alpha-Glucan Branching Enzyme (Glygn1 -> Glygn2) (GLBRAN), EC 2.4.1.18
   Glycogen, Structure 1 (Glycogenin-11[1,4-Glc]) => Glycogen, Structure 2 (Glycogenin-1,6-{7[1,4-Glc], 4[1,4-Glc]})  (cytoplasm)
   Genes: GBE1

8. Glycogen Phosphorylase (Glygn2 -> Dxtrn) (GLPASE1), EC 2.4.1.1
   Glycogen, Structure 2 (Glycogenin-1,6-{7[1,4-Glc], 4[1,4-Glc]}) + 3 Orthophosphate => Phosphorylase-Limit Dextrin (Glycogenin-1,6{4[1,4-Glc], 4[1,4-Glc]}) + 3 D-Glucose 1-Phosphate  (cytoplasm)
   Genes: PYGB or PYGM or PYGL

9. Glycogen Debranching Enzyme (GLDBRAN), EC 3.2.1.33
   Phosphorylase-Limit Dextrin (Glycogenin-1,6{4[1,4-Glc], 4[1,4-Glc]}) + H2O => D-Glucose + Glycogen, Structure 3 (Glycogenin-7[1,4-Glc])  (cytoplasm)
   Genes: AGL

10. Glycogen Phosphorylase (Amyls -> Glc-D) (GLPASE2), EC 2.4.1.1
   Glycogen, Structure 3 (Glycogenin-7[1,4-Glc]) + 7 H2O => Tyr-194 Of Apo-Glycogenin Protein (Primer For Glycogen Synthesis) + 7 D-Glucose  (cytoplasm)
   Genes: PYGB or PYGL or PYGM

Genes: GYG2, GYS2, GYG1, GYS1, GBE1, AGL, PYGB, PYGM, PYGL, MGAM, GAA, GANC